479117.4 (emmamglass/ProbioticsAndWomensHealth): Synthesis and degradation of ketone bodies
Organism: Brevibacterium ravenspurgense
3 reactions and 5 genes.
The model file names no subsystems; reactions are grouped by the subsystem or pathway that their identifiers have in BiGG, VMH, KEGG or MetaCyc, so a group may be only a fragment of its pathway.
Gene identifiers with a prefix, such as bri:FDF13_04445, appear to be sequence matches in KEGG and can belong to other species.

reaction | equation | compartment | EC | gene rule | PMID
3-Hydroxybutanoate:Nad+ Oxidoreductase, Glyoxysome | (R)-3-Hydroxybutanoate + NAD <=> Acetoacetate + NADH + H+ | cytosol | 1.1.1.30 | bri:FDF13_04445 | -
Succinyl-Coa:Acetoacetate Coa-Transferase | Acetoacetate + Succinyl-CoA <=> Succinate + Acetoacetyl-CoA | cytosol | 2.8.3.5 | bfv:C628_06315 or blut:EW640_05910 or blut:EW640_05905 | -
Hydroxymethylglutaryl Coa Synthase, Mitochondrial | H2O + Acetyl-CoA + Acetoacetyl-CoA => HMG-CoA + CoA + H+ | cytosol | 2.3.3.10, 4.1.3.5 | sazo:D1868_04855 | -